Transport in an organism or community that the file does not name (part 50 of 70)
Subsystem of HepG2_ecModel_batch_MEM (SysBioChalmers/EnzymeConstrained_humanModels), a genome-scale metabolic model of an organism or community that the file does not name. It holds 16366 reactions and 2060 genes.
The model file names no subsystems; reactions are grouped by the subsystem or pathway that their identifiers have in BiGG, VMH, KEGG or MetaCyc, so a group may be only a fragment of its pathway.

- 0.000102881 prot_Q9NYP7 [extracellular] + pmet_HMR_2315 [cytosol] → 3-oxo-13cis-docosenoyl-CoA [cytosol] + CO2 [cytosol] + CoA [cytosol]. (No1), no gene assigned.
- 0.000102881 prot_Q9NYP7 [extracellular] + pmet_HMR_2324 [cytosol] → 3-oxo-cis-15-tetracosaenoyl-CoA [cytosol] + CO2 [cytosol] + CoA [cytosol]. (No1), no gene assigned.
- 0.000102881 prot_Q9NYP7 [extracellular] + pmet_HMR_2332 [cytosol] → 3-oxo-hexacosenoyl-CoA [cytosol] + CO2 [cytosol] + CoA [cytosol]. (No1), no gene assigned.
- 0.000102881 prot_Q9NYP7 [extracellular] + pmet_HMR_2342 [cytosol] → 3-oxo-13-cis-eicosenoyl-CoA [cytosol] + CO2 [cytosol] + CoA [cytosol]. (No1), no gene assigned.
- 0.000102881 prot_Q9NYP7 [extracellular] + pmet_HMR_2347 [cytosol] → 3-oxo-9-cis-eicosenoyl-CoA [cytosol] + CO2 [cytosol] + CoA [cytosol]. (No1), no gene assigned.
- 0.000102881 prot_Q9NYP7 [extracellular] + pmet_HMR_2353 [cytosol] → 3-oxo-11cis-docosenoyl-CoA [cytosol] + CO2 [cytosol] + CoA [cytosol]. (No1), no gene assigned.
- 0.000102881 prot_Q9NYP7 [extracellular] + pmet_HMR_2361 [cytosol] → 3-oxo-eicosadienoyl-CoA [cytosol] + CO2 [cytosol] + CoA [cytosol]. (No1), no gene assigned.
- 0.000102881 prot_Q9NYP7 [extracellular] + pmet_HMR_2190 [cytosol] → 3-oxooctadecanoyl-CoA [cytosol] + CO2 [cytosol] + CoA [cytosol]. (No1), no gene assigned.
- 0.000102881 prot_Q9NYP7 [extracellular] + pmet_HMR_2201 [cytosol] → 3-oxoeicosanoyl-CoA [cytosol] + CO2 [cytosol] + CoA [cytosol]. (No1), no gene assigned.
- 0.000102881 prot_Q9NYP7 [extracellular] + pmet_HMR_2205 [cytosol] → 3-oxodocosanoyl-CoA [cytosol] + CO2 [cytosol] + CoA [cytosol]. (No1), no gene assigned.
- 0.000102881 prot_Q9NYP7 [extracellular] + pmet_HMR_2211 [cytosol] → 3-oxotetracosanoyl-CoA [cytosol] + CO2 [cytosol] + CoA [cytosol]. (No1), no gene assigned.
- 0.000102881 prot_Q9NYP7 [extracellular] + pmet_HMR_2215 [cytosol] → 3-oxohexacosanoyl-CoA [cytosol] + CO2 [cytosol] + CoA [cytosol]. (No1), no gene assigned.
- 0.000102881 prot_Q9NYP7 [extracellular] + pmet_HMR_2259 [cytosol] → 3-oxononadecanoyl-CoA [cytosol] + CO2 [cytosol] + CoA [cytosol]. (No1), no gene assigned.
- 0.000102881 prot_Q9NYP7 [extracellular] + pmet_HMR_2263 [cytosol] → 3-oxoheneicosanoyl-CoA [cytosol] + CO2 [cytosol] + CoA [cytosol]. (No1), no gene assigned.
- 0.000102881 prot_Q9NYP7 [extracellular] + pmet_HMR_2267 [cytosol] → 3-oxotricosanoyl-CoA [cytosol] + CO2 [cytosol] + CoA [cytosol]. (No1), no gene assigned.
- 0.000102881 prot_Q9NYP7 [extracellular] + pmet_HMR_2475 [cytosol] → 3-keto-eicosa-8,11,14,17-all-cis-tetraenoyl-CoA [cytosol] + CO2 [cytosol] + CoA [cytosol]. (No1), no gene assigned.
- 0.000102881 prot_Q9NYP7 [extracellular] + pmet_HMR_2486 [cytosol] → 3-oxo-docosa-7,10,13,16,19-all-cis-pentaenoyl-CoA [cytosol] + CO2 [cytosol] + CoA [cytosol]. (No1), no gene assigned.
- 0.000102881 prot_Q9NYP7 [extracellular] + pmet_HMR_2497 [cytosol] → 3-oxo-tetracosa-9,12,15,18,21-all-cis-pentaenoyl-CoA [cytosol] + CO2 [cytosol] + CoA [cytosol]. (No1), no gene assigned.
- 0.000102881 prot_Q9NYP7 [extracellular] + pmet_HMR_2515 [cytosol] → 3-oxo-docosa-10,13,16,19-all-cis-tetraenoyl-CoA [cytosol] + CO2 [cytosol] + CoA [cytosol]. (No1), no gene assigned.
- 0.000102881 prot_Q9NYP7 [extracellular] + pmet_HMR_2522 [cytosol] → 3-oxo-tetracosa-12,15,18,21-all-cis-tetraenoyl-CoA [cytosol] + CO2 [cytosol] + CoA [cytosol]. (No1), no gene assigned.
- 0.000102881 prot_Q9NYP7 [extracellular] + pmet_HMR_2530 [cytosol] → 3-oxoeicosa-cis,cis,cis-11,14,17-trienoyl-CoA [cytosol] + CO2 [cytosol] + CoA [cytosol]. (No1), no gene assigned.
- 0.000102881 prot_Q9NYP7 [extracellular] + pmet_HMR_2540 [cytosol] → 3-oxo-docosa-13,16,19-all-cis-trienoyl-CoA [cytosol] + CO2 [cytosol] + CoA [cytosol]. (No1), no gene assigned.
- 0.000102881 prot_Q9NYP7 [extracellular] + pmet_HMR_2371 [cytosol] → 3-oxo-dihomo-gamma-linolenoyl-CoA [cytosol] + CO2 [cytosol] + CoA [cytosol]. (No1), no gene assigned.
- 0.000102881 prot_Q9NYP7 [extracellular] + pmet_HMR_2383 [cytosol] → 3-oxo-docosa-7,10,13,16-all-cis-tetraenoyl-CoA [cytosol] + CO2 [cytosol] + CoA [cytosol]. (No1), no gene assigned.
- 0.000102881 prot_Q9NYP7 [extracellular] + pmet_HMR_2395 [cytosol] → 3-oxo-tetracosa-9,12,15,18-all-cis-tetraenoyl-CoA [cytosol] + CO2 [cytosol] + CoA [cytosol]. (No1), no gene assigned.
- 0.000102881 prot_Q9NYP7 [extracellular] + pmet_HMR_2415 [cytosol] → 3-oxo-docosa-cis,cis,cis-10,13,16-trienoyl-CoA [cytosol] + CO2 [cytosol] + CoA [cytosol]. (No1), no gene assigned.
- 0.000102881 prot_Q9NYP7 [extracellular] + pmet_HMR_2423 [cytosol] → 3-oxoeicosa-cis,cis-11,14-dienoyl-CoA [cytosol] + CO2 [cytosol] + CoA [cytosol]. (No1), no gene assigned.
- 0.000102881 prot_Q9NYP7 [extracellular] + pmet_HMR_2433 [cytosol] → 3-oxodocasa-cis,cis-13,16-dienoyl-CoA [cytosol] + CO2 [cytosol] + CoA [cytosol]. (No1), no gene assigned.
- 174.733 prot_pool [peroxisome] → prot_Q9NYU1 [extracellular]. draw_prot_Q9NYU1, encoded by UGGT2.
- pmet_HMR_0765 [endoplasmic reticulum] + 5.46162e-08 prot_Q9NYU1 [extracellular] → LacCer pool [endoplasmic reticulum] + UDP [endoplasmic reticulum]. (No7), no gene assigned.
- 5.46162e-08 prot_Q9NYU1 [extracellular] + pmet_HMR_0924 [cytosol] → digalactosylceramide [cytosol] + UDP [cytosol]. (No7), no gene assigned.
- 5.46162e-08 prot_Q9NYU1 [extracellular] + pmet_HMR_0925 [Golgi apparatus] → digalactosylceramide [Golgi apparatus] + UDP [Golgi apparatus]. (No7), no gene assigned.
- 5.46162e-08 prot_Q9NYU1 [extracellular] + pmet_HMR_0926 [cytosol] → LacCer pool [cytosol] + UDP [cytosol]. (No7), no gene assigned.
- 177.188 prot_pool [peroxisome] → prot_Q9NYU2 [extracellular]. draw_prot_Q9NYU2, encoded by UGGT1.
- pmet_HMR_0765 [endoplasmic reticulum] + 5.46162e-08 prot_Q9NYU2 [extracellular] → LacCer pool [endoplasmic reticulum] + UDP [endoplasmic reticulum]. (No13), no gene assigned.
- 5.46162e-08 prot_Q9NYU2 [extracellular] + pmet_HMR_0924 [cytosol] → digalactosylceramide [cytosol] + UDP [cytosol]. (No13), no gene assigned.
- 5.46162e-08 prot_Q9NYU2 [extracellular] + pmet_HMR_0925 [Golgi apparatus] → digalactosylceramide [Golgi apparatus] + UDP [Golgi apparatus]. (No13), no gene assigned.
- 5.46162e-08 prot_Q9NYU2 [extracellular] + pmet_HMR_0926 [cytosol] → LacCer pool [cytosol] + UDP [cytosol]. (No13), no gene assigned.
- 164.154 prot_pool [peroxisome] → prot_Q9NYV4 [extracellular]. draw_prot_Q9NYV4, encoded by CDK12.
- pmet_HMR_9577 [cytosol] + 0.000992063 prot_Q9NYV4 [extracellular] → ADP [cytosol] + phosphoprotein [cytosol]. (No215), no gene assigned.
- 82.9935 prot_pool [peroxisome] → prot_Q9NYW8 [extracellular]. draw_prot_Q9NYW8, encoded by RBAK.
- pmet_HMR_4010 [cytosol] + 9.61169e-07 prot_Q9NYW8 [extracellular] → adenosine [cytosol] + Pi [cytosol]. (No6), no gene assigned.
- 9.61169e-07 prot_Q9NYW8 [extracellular] + pmet_HMR_4082 [mitochondria] → adenosine [mitochondria] + Pi [mitochondria]. (No6), no gene assigned.
- 2.86074e-07 prot_Q9NYW8 [extracellular] + pmet_HMR_4417 [cytosol] → inosine [cytosol] + Pi [cytosol]. (No6), no gene assigned.
- 2.86074e-07 prot_Q9NYW8 [extracellular] + pmet_HMR_4449 [cytosol] → guanosine [cytosol] + Pi [cytosol]. (No6), no gene assigned.
- 2.86074e-07 prot_Q9NYW8 [extracellular] + pmet_HMR_4602 [cytosol] → deoxyguanosine [cytosol] + Pi [cytosol]. (No6), no gene assigned.
- 2.86074e-07 prot_Q9NYW8 [extracellular] + pmet_HMR_4632 [cytosol] → deoxyadenosine [cytosol] + Pi [cytosol]. (No6), no gene assigned.
- 2.86074e-07 prot_Q9NYW8 [extracellular] + pmet_HMR_4705 [cytosol] → Pi [cytosol] + xanthosine [cytosol]. (No6), no gene assigned.
- 9.61169e-07 prot_Q9NYW8 [extracellular] + pmet_HMR_4056 [cytosol] → Pi [cytosol] + thymidine [cytosol]. (No6), no gene assigned.
- 2.86074e-07 prot_Q9NYW8 [extracellular] + pmet_HMR_4177 [cytosol] → cytidine [cytosol] + Pi [cytosol]. (No6), no gene assigned.
- 9.61169e-07 prot_Q9NYW8 [extracellular] + pmet_HMR_4484 [mitochondria] → Pi [mitochondria] + thymidine [mitochondria]. (No6), no gene assigned.
- 2.86074e-07 prot_Q9NYW8 [extracellular] + pmet_HMR_4510 [cytosol] → deoxycytidine [cytosol] + Pi [cytosol]. (No6), no gene assigned.
- 2.86074e-07 prot_Q9NYW8 [extracellular] + pmet_HMR_4252 [cytosol] → nicotinate D-ribonucleoside [cytosol] + Pi [cytosol]. (No6), no gene assigned.
- 78.2359 prot_pool [peroxisome] → prot_Q9NYY3 [extracellular]. draw_prot_Q9NYY3, encoded by PLK2.
- pmet_HMR_9577 [cytosol] + 0.0200417 prot_Q9NYY3 [extracellular] → ADP [cytosol] + phosphoprotein [cytosol]. (No170), no gene assigned.
- 36.034 prot_pool [peroxisome] → prot_Q9NZ01 [extracellular]. draw_prot_Q9NZ01, encoded by TECR.
- H+ [cytosol] + NADPH [cytosol] + trans-2-cis,cis,cis-8,11,14-eicosatetraenoyl-CoA [cytosol] + 0.00162443 prot_Q9NZ01 [extracellular] → dihomo-gamma-linolenoyl-CoA [cytosol] + NADP+ [cytosol]. (No1), encoded by TECR.
- 133.682 prot_pool [peroxisome] → prot_Q9NZ71 [extracellular]. draw_prot_Q9NZ71, encoded by RTEL1.
- pmet_HMR_6916 [mitochondria] + 8.16993e-06 prot_Q9NZ71 [extracellular] → ATP [mitochondria] + 4 H+ [mitochondria] + H2O [mitochondria]. (No142), no gene assigned.
- 70.1047 prot_pool [peroxisome] → prot_Q9NZB8 [extracellular]. draw_prot_Q9NZB8, encoded by MOCS1.
- GTP [cytosol] + H2O [cytosol] + 0.396825 prot_Q9NZB8 [extracellular] → cPMP [cytosol] + PPi [cytosol]. (No1), encoded by MOCS1.
- 46.6763 prot_pool [peroxisome] → prot_Q9NZC7 [extracellular]. draw_prot_Q9NZC7, encoded by WWOX.
- pmet_HMR_9804 [mitochondria] + 1.10668e-06 prot_Q9NZC7 [extracellular] → H+ [mitochondria] + NADPH [mitochondria] + 3-oxopropionyl-CoA [mitochondria]. (No10), no gene assigned.
- 1.10668e-06 prot_Q9NZC7 [extracellular] + pmet_HMR_1098 [cytosol] → 15-oxo-lipoxin A4 [cytosol] + H+ [cytosol] + NADPH [cytosol]. (No10), no gene assigned.
- 1.55183e-06 prot_Q9NZC7 [extracellular] + pmet_HMR_1813 [endoplasmic reticulum] → 5beta-cholestane-3alpha,7alpha,12alpha,24s,25-pentol [endoplasmic reticulum] + NADP+ [endoplasmic reticulum]. (No10), no gene assigned.
- 1.55183e-06 prot_Q9NZC7 [extracellular] + pmet_HMR_9804_REV [mitochondria] → 3-hydroxypropionyl-CoA [mitochondria] + NADP+ [mitochondria]. (reversible) (No10), no gene assigned.
- 1.55183e-06 prot_Q9NZC7 [extracellular] + pmet_HMR_1098_REV [cytosol] → 13,14-dihydro-15-oxo-lipoxin A4 [cytosol] + NADP+ [cytosol]. (reversible) (No10), no gene assigned.
- 1.10668e-06 prot_Q9NZC7 [extracellular] + pmet_HMR_1813_REV [endoplasmic reticulum] → 3alpha,7alpha,12alpha,25-tetrahydroxy-5beta-cholestane-24-one [endoplasmic reticulum] + H+ [endoplasmic reticulum] + NADPH [endoplasmic reticulum]. (reversible) (No10), no gene assigned.
- 105.937 prot_pool [peroxisome] → prot_Q9NZC9 [extracellular]. draw_prot_Q9NZC9, encoded by SMARCAL1.
- pmet_HMR_6916 [mitochondria] + 8.16993e-06 prot_Q9NZC9 [extracellular] → ATP [mitochondria] + 4 H+ [mitochondria] + H2O [mitochondria]. (No78), no gene assigned.
- 125.215 prot_pool [peroxisome] → prot_Q9NZJ5 [extracellular]. draw_prot_Q9NZJ5, encoded by EIF2AK3.
- pmet_HMR_9577 [cytosol] + 1.73611 prot_Q9NZJ5 [extracellular] → ADP [cytosol] + phosphoprotein [cytosol]. (No229), no gene assigned.
- 41.0536 prot_pool [peroxisome] → prot_Q9NZJ6 [extracellular]. draw_prot_Q9NZJ6, encoded by COQ3.
- 20.3058 prot_pool [peroxisome] → prot_Q9NZJ9 [extracellular]. draw_prot_Q9NZJ9, encoded by NUDT4.
- 86.7006 prot_pool [peroxisome] → prot_Q9NZL6 [extracellular]. draw_prot_Q9NZL6, encoded by RGL1.
- pmet_HMR_0025 [nucleus] + 5.96474e-06 prot_Q9NZL6 [extracellular] → activation-ppara [cytosol]. (No6), no gene assigned.
- 37.5515 prot_pool [peroxisome] → prot_Q9NZL9 [extracellular]. draw_prot_Q9NZL9, encoded by MAT2B.
- pmet_HMR_3875 [cytosol] + 3.14584 prot_Q9NZL9 [extracellular] → Pi [cytosol] + PPi [cytosol] + SAM [cytosol]. (No1), no gene assigned.
- 3.14584 prot_Q9NZL9 [extracellular] + pmet_HMR_7139 [cytosol] → Pi [cytosol] + PPi [cytosol] + se-adenosylselenomethionine [cytosol]. (No1), no gene assigned.
- 4.17084e-07 prot_Q9NZL9 [extracellular] + pmet_HMR_7139_REV [cytosol] → ATP [cytosol] + H+ [cytosol] + H2O [cytosol] + selenomethionine [cytosol]. (reversible) (No1), no gene assigned.
- 43.159 prot_pool [peroxisome] → prot_Q9P035 [extracellular]. draw_prot_Q9P035, encoded by PTPLAD1 [HACD3].
- pmet_HMR_2309 [cytosol] + 6.61376e-11 prot_Q9P035 [extracellular] → H2O [cytosol] + trans,cis-2,11-eicosadienoyl-CoA [cytosol]. (No1), no gene assigned.
- 6.61376e-11 prot_Q9P035 [extracellular] + pmet_HMR_2319 [cytosol] → H2O [cytosol] + trans,cis-2,13-docosadienoyl-CoA [cytosol]. (No1), no gene assigned.
- 6.61376e-11 prot_Q9P035 [extracellular] + pmet_HMR_2328 [cytosol] → H2O [cytosol] + trans,cis-2,15-tetracosadienoyl-CoA [cytosol]. (No1), no gene assigned.
- 6.61376e-11 prot_Q9P035 [extracellular] + pmet_HMR_2336 [cytosol] → H2O [cytosol] + trans,cis-2,17-hexacosadienoyl-CoA [cytosol]. (No1), no gene assigned.
- 6.61376e-11 prot_Q9P035 [extracellular] + pmet_HMR_2344 [cytosol] → H2O [cytosol] + trans,cis-2,13-eicosadienoyl-CoA [cytosol]. (No1), no gene assigned.
- 6.61376e-11 prot_Q9P035 [extracellular] + pmet_HMR_2349 [cytosol] → H2O [cytosol] + trans,cis-2,9-eicosadienoyl-CoA [cytosol]. (No1), no gene assigned.
- 6.61376e-11 prot_Q9P035 [extracellular] + pmet_HMR_2355 [cytosol] → H2O [cytosol] + trans,cis-2,11-docosadienoyl-CoA [cytosol]. (No1), no gene assigned.
- 6.61376e-11 prot_Q9P035 [extracellular] + pmet_HMR_2363 [cytosol] → H2O [cytosol] + trans,cis-2,8,11-eicosatrienoyl-CoA [cytosol]. (No1), no gene assigned.
- 6.61376e-11 prot_Q9P035 [extracellular] + pmet_HMR_2193 [cytosol] → (2E)-octadecenoyl-CoA [cytosol] + H2O [cytosol]. (No1), no gene assigned.
- 6.61376e-11 prot_Q9P035 [extracellular] + pmet_HMR_2203 [cytosol] → (2E)-eicosenoyl-CoA [cytosol] + H2O [cytosol]. (No1), no gene assigned.
- 6.61376e-11 prot_Q9P035 [extracellular] + pmet_HMR_2209 [cytosol] → (2E)-docosenoyl-CoA [cytosol] + H2O [cytosol]. (No1), no gene assigned.
- 6.61376e-11 prot_Q9P035 [extracellular] + pmet_HMR_2213 [cytosol] → (2E)-tetracosenoyl-CoA [cytosol] + H2O [cytosol]. (No1), no gene assigned.
- 6.61376e-11 prot_Q9P035 [extracellular] + pmet_HMR_2218 [cytosol] → (2E)-hexacosenoyl-CoA [cytosol] + H2O [cytosol]. (No1), no gene assigned.
- 6.61376e-11 prot_Q9P035 [extracellular] + pmet_HMR_2261 [cytosol] → (2E)-nonadecenoyl-CoA [cytosol] + H2O [cytosol]. (No1), no gene assigned.
- 6.61376e-11 prot_Q9P035 [extracellular] + pmet_HMR_2265 [cytosol] → (2E)-heneicosenoyl-CoA [cytosol] + H2O [cytosol]. (No1), no gene assigned.
- 6.61376e-11 prot_Q9P035 [extracellular] + pmet_HMR_2269 [cytosol] → (2E)-tricosenoyl-CoA [cytosol] + H2O [cytosol]. (No1), no gene assigned.
- 6.61376e-11 prot_Q9P035 [extracellular] + pmet_HMR_2480 [cytosol] → eicosa-(2E,8Z,11Z,14Z,17Z)-pentaenoyl-CoA [cytosol] + H2O [cytosol]. (No1), no gene assigned.
- 6.61376e-11 prot_Q9P035 [extracellular] + pmet_HMR_2491 [cytosol] → 2-trans-7,10,13,16,19-all-cis-docosahexaenoyl-CoA [cytosol] + H2O [cytosol]. (No1), no gene assigned.
- 6.61376e-11 prot_Q9P035 [extracellular] + pmet_HMR_2501 [cytosol] → 2-trans-9,12,15,18,21-all-cis-tetracosahexaenoyl-CoA [cytosol] + H2O [cytosol]. (No1), no gene assigned.
- 6.61376e-11 prot_Q9P035 [extracellular] + pmet_HMR_2518 [cytosol] → H2O [cytosol] + trans,cis,cis,cis,cis-2,10,13,16,19-docosapentaenoyl-CoA [cytosol]. (No1), no gene assigned.
- 6.61376e-11 prot_Q9P035 [extracellular] + pmet_HMR_2526 [cytosol] → H2O [cytosol] + trans,cis,cis,cis,cis-2,12,15,18,21-tetracosapentaenoyl-CoA [cytosol]. (No1), no gene assigned.
- 6.61376e-11 prot_Q9P035 [extracellular] + pmet_HMR_2535 [cytosol] → H2O [cytosol] + trans,cis,cis,cis-2,11,14,17-eicosatetraenoyl-CoA [cytosol]. (No1), no gene assigned.
- 6.61376e-11 prot_Q9P035 [extracellular] + pmet_HMR_2542 [cytosol] → H2O [cytosol] + trans,cis,cis,cis-2,13,16,19-docosatetraenoyl-CoA [cytosol]. (No1), no gene assigned.
- 6.61376e-11 prot_Q9P035 [extracellular] + pmet_HMR_2389 [cytosol] → (2E,7Z,10Z,13Z,16Z)-docosapentaenoyl-CoA [cytosol] + H2O [cytosol]. (No1), no gene assigned.
- 6.61376e-11 prot_Q9P035 [extracellular] + pmet_HMR_2399 [cytosol] → 2-trans-9,12,15,18-all-cis-tetracosapentaenoyl-CoA [cytosol] + H2O [cytosol]. (No1), no gene assigned.
- 6.61376e-11 prot_Q9P035 [extracellular] + pmet_HMR_2419 [cytosol] → H2O [cytosol] + trans,cis,cis,cis-2,10,13,16-docosatetraenoyl-CoA [cytosol]. (No1), no gene assigned.
- 6.61376e-11 prot_Q9P035 [extracellular] + pmet_HMR_2428 [cytosol] → H2O [cytosol] + trans,cis,cis-2,11,14-eicosatrienoyl-CoA [cytosol]. (No1), no gene assigned.
- 6.61376e-11 prot_Q9P035 [extracellular] + pmet_HMR_2435 [cytosol] → H2O [cytosol] + trans,cis,cis-2,13,16-docasatrienoyl-CoA [cytosol]. (No1), no gene assigned.
- 16.6982 prot_pool [peroxisome] → prot_Q9P0J0 [extracellular]. draw_prot_Q9P0J0, encoded by NDUFA13.
- pmet_HMR_6921 [mitochondria] + 2.37417e-07 prot_Q9P0J0 [extracellular] → 4 H+ [cytosol] + NAD+ [mitochondria] + ubiquinol [mitochondria]. (No37), no gene assigned.
- 61.0535 prot_pool [peroxisome] → prot_Q9P0J1 [extracellular]. draw_prot_Q9P0J1, encoded by PDP1.
- pmet_HMR_9516 [cytosol] + 4.83092e-05 prot_Q9P0J1 [extracellular] → [pyruvate dehydrogenase (acetyl transferring)] [cytosol] + Pi [cytosol]. (No1), no gene assigned.
- 11.7842 prot_pool [peroxisome] → prot_Q9P0J6 [extracellular]. draw_prot_Q9P0J6, encoded by BRIP1.
- pmet_HMR_6916 [mitochondria] + 1.25125e-05 prot_Q9P0J6 [extracellular] → ATP [mitochondria] + 4 H+ [mitochondria] + H2O [mitochondria]. (No74), no gene assigned.
- 27.893 prot_pool [peroxisome] → prot_Q9P0L0 [extracellular]. draw_prot_Q9P0L0, encoded by VAPA.
- pmet_HMR_0730 [cytosol] + 0.000326797 prot_Q9P0L0 [extracellular] → ceramide pool [endoplasmic reticulum]. (No1), no gene assigned.
- 0.000326797 prot_Q9P0L0 [extracellular] + pmet_HMR_0730_REV [endoplasmic reticulum] → ceramide pool [cytosol]. (reversible) (No1), no gene assigned.
- 44.0655 prot_pool [peroxisome] → prot_Q9P0Z9 [extracellular]. draw_prot_Q9P0Z9, encoded by PIPOX.
- pmet_HMR_3849 [peroxisome] + 2.75028e-06 prot_Q9P0Z9 [extracellular] → formaldehyde [peroxisome] + glycine [peroxisome] + H2O2 [peroxisome]. (No2), no gene assigned.
- L-pipecolate [peroxisome] + O2 [peroxisome] + 2.75028e-06 prot_Q9P0Z9 [extracellular] → 1-piperideine-6-carboxylate [peroxisome] + H2O2 [peroxisome]. (No1), encoded by PIPOX.
- 13.9036 prot_pool [peroxisome] → prot_Q9P1U0 [extracellular]. draw_prot_Q9P1U0, encoded by ZNRD1.
- pmet_HMR_7161 [cytosol] + 9.27644e-07 prot_Q9P1U0 [extracellular] → PPi [cytosol] + RNA [cytosol]. (No6), no gene assigned.
- 34.1902 prot_pool [peroxisome] → prot_Q9P1W9 [extracellular]. draw_prot_Q9P1W9, encoded by PIM2.
- pmet_HMR_9577 [cytosol] + 1.73611 prot_Q9P1W9 [extracellular] → ADP [cytosol] + phosphoprotein [cytosol]. (No62), no gene assigned.
- 86.0315 prot_pool [peroxisome] → prot_Q9P1Z3 [extracellular]. draw_prot_Q9P1Z3, encoded by HCN3.
- pmet_HMR_4358 [cytosol] + 5.83567e-06 prot_Q9P1Z3 [extracellular] → ATP [cytosol] + pyruvate [cytosol]. (No4), no gene assigned.
- 160.273 prot_pool [peroxisome] → prot_Q9P241 [extracellular]. draw_prot_Q9P241, encoded by ATP10D.
- pmet_HMR_6916 [mitochondria] + 2.17865e-06 prot_Q9P241 [extracellular] → ATP [mitochondria] + 4 H+ [mitochondria] + H2O [mitochondria]. (No87), no gene assigned.
- 46.5283 prot_pool [peroxisome] → prot_Q9P289 [extracellular]. draw_prot_Q9P289, encoded by MST4 [STK26].
- pmet_HMR_9577 [cytosol] + 1.73611 prot_Q9P289 [extracellular] → ADP [cytosol] + phosphoprotein [cytosol]. (No142), no gene assigned.
- 335.925 prot_pool [peroxisome] → prot_Q9P2D1 [extracellular]. draw_prot_Q9P2D1, encoded by CHD7.
- pmet_HMR_6916 [mitochondria] + 8.16993e-06 prot_Q9P2D1 [extracellular] → ATP [mitochondria] + 4 H+ [mitochondria] + H2O [mitochondria]. (No116), no gene assigned.
- 85.9477 prot_pool [peroxisome] → prot_Q9P2E5 [extracellular]. draw_prot_Q9P2E5, encoded by CHPF2.
- pmet_HMR_7493 [Golgi apparatus] + 5.08751e-08 prot_Q9P2E5 [extracellular] → chondroitin sulfate E (GalNAc4,6diS-GlcA), precursor 3 [Golgi apparatus] + UDP [Golgi apparatus]. (No1), no gene assigned.
- 5.08751e-08 prot_Q9P2E5 [extracellular] + pmet_HMR_7495 [Golgi apparatus] → chondroitin sulfate A (GalNAc4S-GlcA) and B (IdoA2S-GalNAc4S), precursor 2 [Golgi apparatus] + UDP [Golgi apparatus]. (No1), no gene assigned.
- 5.08751e-08 prot_Q9P2E5 [extracellular] + pmet_HMR_7520 [Golgi apparatus] → chondroitin sulfate C (GalNAc6S-GlcA), precursor 2 [Golgi apparatus] + UDP [Golgi apparatus]. (No1), no gene assigned.
- 5.08751e-08 prot_Q9P2E5 [extracellular] + pmet_HMR_7535 [Golgi apparatus] → chondroitin sulfate D (GlcNAc6S-GlcA2S), precursor 3 [Golgi apparatus] + UDP [Golgi apparatus]. (No1), no gene assigned.
- 134.465 prot_pool [peroxisome] → prot_Q9P2J5 [extracellular]. draw_prot_Q9P2J5, encoded by LARS.
- pmet_HMR_5141 [cytosol] + 0.000347222 prot_Q9P2J5 [extracellular] → AMP [cytosol] + L-leucyl-tRNA(leu) [cytosol] + PPi [cytosol]. (No2), no gene assigned.
- 59.9776 prot_pool [peroxisome] → prot_Q9P2J9 [extracellular]. draw_prot_Q9P2J9, encoded by PDP2.
- pmet_HMR_9516 [cytosol] + 4.83092e-05 prot_Q9P2J9 [extracellular] → [pyruvate dehydrogenase (acetyl transferring)] [cytosol] + Pi [cytosol]. (No2), no gene assigned.
- 186.909 prot_pool [peroxisome] → prot_Q9P2K8 [extracellular]. draw_prot_Q9P2K8, encoded by EIF2AK4.
- pmet_HMR_9577 [cytosol] + 1.73611 prot_Q9P2K8 [extracellular] → ADP [cytosol] + phosphoprotein [cytosol]. (No126), no gene assigned.
- 516.34 prot_pool [peroxisome] → prot_Q9P2P6 [extracellular]. draw_prot_Q9P2P6, encoded by STARD9.
- pmet_HMR_1924 [cytosol] + 9.67867e-06 prot_Q9P2P6 [extracellular] → cholesterol-STAR [cytosol]. (No4), no gene assigned.
- 50.3168 prot_pool [peroxisome] → prot_Q9P2R7 [extracellular]. draw_prot_Q9P2R7, encoded by SUCLA2.
- pmet_HMR_8662 [mitochondria] + 6.89275e-06 prot_Q9P2R7 [extracellular] → GDP [mitochondria] + itaconyl-CoA [mitochondria] + Pi [mitochondria]. (No1), no gene assigned.
- 1.26263e-05 prot_Q9P2R7 [extracellular] + pmet_HMR_8663 [mitochondria] → ATP [mitochondria] + CoA [mitochondria] + itaconate [mitochondria]. (No1), no gene assigned.
- 1.26263e-05 prot_Q9P2R7 [extracellular] + pmet_HMR_8667 [mitochondria] → ATP [mitochondria] + CoA [mitochondria] + mesaconate [mitochondria]. (No1), no gene assigned.
- 6.89275e-06 prot_Q9P2R7 [extracellular] + pmet_HMR_8668 [mitochondria] → GDP [mitochondria] + mesaconyl-CoA [mitochondria] + Pi [mitochondria]. (No1), no gene assigned.
- 3.91788e-06 prot_Q9P2R7 [extracellular] + pmet_HMR_4147 [mitochondria] → GDP [mitochondria] + Pi [mitochondria] + succinyl-CoA [mitochondria]. (No2), no gene assigned.
- 1.38198e-06 prot_Q9P2R7 [extracellular] + pmet_HMR_4152 [mitochondria] → ATP [mitochondria] + CoA [mitochondria] + succinate [mitochondria]. (No1), no gene assigned.
- 9.92063e-07 prot_Q9P2R7 [extracellular] + pmet_HMR_8662_REV [mitochondria] → CoA [mitochondria] + GTP [mitochondria] + itaconate [mitochondria]. (reversible) (No1), no gene assigned.
- 4.72411e-06 prot_Q9P2R7 [extracellular] + pmet_HMR_8663_REV [mitochondria] → ADP [mitochondria] + itaconyl-CoA [mitochondria] + Pi [mitochondria]. (reversible) (No1), no gene assigned.
- 4.72411e-06 prot_Q9P2R7 [extracellular] + pmet_HMR_8667_REV [mitochondria] → ADP [mitochondria] + mesaconyl-CoA [mitochondria] + Pi [mitochondria]. (reversible) (No1), no gene assigned.
- 9.92063e-07 prot_Q9P2R7 [extracellular] + pmet_HMR_8668_REV [mitochondria] → CoA [mitochondria] + GTP [mitochondria] + mesaconate [mitochondria]. (reversible) (No1), no gene assigned.
- 1.38198e-06 prot_Q9P2R7 [extracellular] + pmet_HMR_4147_REV [mitochondria] → CoA [mitochondria] + GTP [mitochondria] + succinate [mitochondria]. (reversible) (No2), no gene assigned.
- 3.91788e-06 prot_Q9P2R7 [extracellular] + pmet_HMR_4152_REV [mitochondria] → ADP [mitochondria] + Pi [mitochondria] + succinyl-CoA [mitochondria]. (reversible) (No1), no gene assigned.
- 37.874 prot_pool [peroxisome] → prot_Q9P2T1 [extracellular]. draw_prot_Q9P2T1, encoded by GMPR2.
- 10.0936 prot_pool [peroxisome] → prot_Q9P2X0 [extracellular]. draw_prot_Q9P2X0, encoded by DPM3.
- pmet_HMR_7271 [cytosol] + 95.7854 prot_Q9P2X0 [extracellular] → dolichyl-phosphate-D-mannose [cytosol] + GDP [cytosol]. (No3), no gene assigned.
- 95.7502 prot_pool [peroxisome] → prot_Q9UBC3 [extracellular]. draw_prot_Q9UBC3, encoded by DNMT3B.
- pmet_HMR_8641 [nucleus] + 0.0213675 prot_Q9UBC3 [extracellular] → DNA-5-methylcytosine [nucleus] + H+ [nucleus] + SAH [nucleus]. (No1), no gene assigned.
- 0.0213675 prot_Q9UBC3 [extracellular] + pmet_HMR_8640 [nucleus] → DNA-5-methylcytosine [nucleus] + H+ [nucleus] + se-adenosyl-L-selenohomocysteine [nucleus]. (No1), no gene assigned.
- 25.1758 prot_pool [peroxisome] → prot_Q9UBD9 [extracellular]. draw_prot_Q9UBD9, encoded by CLCF1.
- pmet_HMR_0633 [cytosol] + 4.69616e-06 prot_Q9UBD9 [extracellular] → fatty acid-LD-PC pool [cytosol] + sn-glycerol-3-PC [cytosol]. (No6), no gene assigned.
- 4.69616e-06 prot_Q9UBD9 [extracellular] + pmet_HMR_0645 [cytosol] → fatty acid-LD-PE pool [cytosol] + sn-glycerol-3-PE [cytosol]. (No6), no gene assigned.
- 58.2826 prot_pool [peroxisome] → prot_Q9UBE8 [extracellular]. draw_prot_Q9UBE8, encoded by NLK.
- pmet_HMR_9577 [cytosol] + 0.000283447 prot_Q9UBE8 [extracellular] → ADP [cytosol] + phosphoprotein [cytosol]. (No45), no gene assigned.
- 91.3782 prot_pool [peroxisome] → prot_Q9UBF8 [extracellular]. draw_prot_Q9UBF8, encoded by PI4KB.
- pmet_HMR_6546 [cytosol] + 0.000100281 prot_Q9UBF8 [extracellular] → 1-phosphatidyl-1D-myo-inositol-4-phosphate [cytosol] + ADP [cytosol]. (No2), no gene assigned.
- 22.1337 prot_pool [peroxisome] → prot_Q9UBM1 [extracellular]. draw_prot_Q9UBM1, encoded by PEMT.
- 54.4888 prot_pool [peroxisome] → prot_Q9UBM7 [extracellular]. draw_prot_Q9UBM7, encoded by DHCR7.
- 67.1967 prot_pool [peroxisome] → prot_Q9UBP0 [extracellular]. draw_prot_Q9UBP0, encoded by SPAST.
- 20.5055 prot_pool [peroxisome] → prot_Q9UBQ0 [extracellular]. draw_prot_Q9UBQ0, encoded by VPS29.
- pmet_HMR_3843 [cytosol] + 3.45495e-07 prot_Q9UBQ0 [extracellular] → Pi [cytosol] + serine [cytosol]. (No1), no gene assigned.
- 37.4654 prot_pool [peroxisome] → prot_Q9UBQ6 [extracellular]. draw_prot_Q9UBQ6, encoded by EXTL2.
- pmet_HMR_7207 [Golgi apparatus] + 0.000298686 prot_Q9UBQ6 [extracellular] → heparan sulfate, precursor 1 [Golgi apparatus] + UDP [Golgi apparatus]. (No2), no gene assigned.
- 35.668 prot_pool [peroxisome] → prot_Q9UBQ7 [extracellular]. draw_prot_Q9UBQ7, encoded by GRHPR.
- 53.4548 prot_pool [peroxisome] → prot_Q9UBS0 [extracellular]. draw_prot_Q9UBS0, encoded by RPS6KB2.
- pmet_HMR_9577 [cytosol] + 1.73611 prot_Q9UBS0 [extracellular] → ADP [cytosol] + phosphoprotein [cytosol]. (No235), no gene assigned.
- 98.8076 prot_pool [peroxisome] → prot_Q9UBT6 [extracellular]. draw_prot_Q9UBT6, encoded by POLK.
- pmet_HMR_7160 [cytosol] + 0.00677507 prot_Q9UBT6 [extracellular] → DNA [cytosol] + PPi [cytosol]. (No14), no gene assigned.
- 37.4055 prot_pool [peroxisome] → prot_Q9UBV7 [extracellular]. draw_prot_Q9UBV7, encoded by B4GALT7.
- pmet_HMR_0765 [endoplasmic reticulum] + 5.46162e-08 prot_Q9UBV7 [extracellular] → LacCer pool [endoplasmic reticulum] + UDP [endoplasmic reticulum]. (No2), no gene assigned.
- 5.46162e-08 prot_Q9UBV7 [extracellular] + pmet_HMR_0924 [cytosol] → digalactosylceramide [cytosol] + UDP [cytosol]. (No2), no gene assigned.
- 5.46162e-08 prot_Q9UBV7 [extracellular] + pmet_HMR_0925 [Golgi apparatus] → digalactosylceramide [Golgi apparatus] + UDP [Golgi apparatus]. (No2), no gene assigned.
- 5.46162e-08 prot_Q9UBV7 [extracellular] + pmet_HMR_0926 [cytosol] → LacCer pool [cytosol] + UDP [cytosol]. (No2), no gene assigned.
- UDP-galactose [Golgi apparatus] + Xyl-L-Ser [Golgi apparatus] + 5.46162e-08 prot_Q9UBV7 [extracellular] → Gal-Xyl-L-Ser [Golgi apparatus] + UDP [Golgi apparatus]. (No1), encoded by B4GALT7.
- 44.9131 prot_pool [peroxisome] → prot_Q9UBX8 [extracellular]. draw_prot_Q9UBX8, encoded by B4GALT6.
- pmet_HMR_0765 [endoplasmic reticulum] + 5.46162e-08 prot_Q9UBX8 [extracellular] → LacCer pool [endoplasmic reticulum] + UDP [endoplasmic reticulum]. (No9), no gene assigned.
- 5.46162e-08 prot_Q9UBX8 [extracellular] + pmet_HMR_0924 [cytosol] → digalactosylceramide [cytosol] + UDP [cytosol]. (No9), no gene assigned.
- 5.46162e-08 prot_Q9UBX8 [extracellular] + pmet_HMR_0925 [Golgi apparatus] → digalactosylceramide [Golgi apparatus] + UDP [Golgi apparatus]. (No9), no gene assigned.
- 5.46162e-08 prot_Q9UBX8 [extracellular] + pmet_HMR_0926 [cytosol] → LacCer pool [cytosol] + UDP [cytosol]. (No9), no gene assigned.
- 102.131 prot_pool [peroxisome] → prot_Q9UDR5 [extracellular]. draw_prot_Q9UDR5, encoded by AASS.
- 0.00738771 prot_Q9UDR5 [extracellular] + pmet_HMR_4667 [mitochondria] → 2-aminoadipate 6-semialdehyde [mitochondria] + glutamate [mitochondria] + H+ [mitochondria] + NADH [mitochondria]. (No1), no gene assigned.
- 7.30838 prot_pool [peroxisome] → prot_Q9UDW1 [extracellular]. draw_prot_Q9UDW1, encoded by UQCR10.
- pmet_HMR_6918 [mitochondria] + 1.98413e-06 prot_Q9UDW1 [extracellular] → 2 ferrocytochrome C [mitochondria] + 4 H+ [cytosol] + ubiquinone [mitochondria]. (No9), no gene assigned.
- 46.5577 prot_pool [peroxisome] → prot_Q9UEE5 [extracellular]. draw_prot_Q9UEE5, encoded by STK17A.
- pmet_HMR_9577 [cytosol] + 1.73611 prot_Q9UEE5 [extracellular] → ADP [cytosol] + phosphoprotein [cytosol]. (No205), no gene assigned.
- 59.4736 prot_pool [peroxisome] → prot_Q9UEW8 [extracellular]. draw_prot_Q9UEW8, encoded by STK39.
- pmet_HMR_9577 [cytosol] + 1.73611 prot_Q9UEW8 [extracellular] → ADP [cytosol] + phosphoprotein [cytosol]. (No260), no gene assigned.
- 58.8704 prot_pool [peroxisome] → prot_Q9UF12 [extracellular]. draw_prot_Q9UF12, encoded by PRODH2.
- pmet_HMR_3838 [mitochondria] + 8.29187e-06 prot_Q9UF12 [extracellular] → proline [mitochondria] + ubiquinone [mitochondria]. (No2), no gene assigned.
- 8.29187e-06 prot_Q9UF12 [extracellular] + pmet_HMR_8611 [mitochondria] → 1-pyrroline-5-carboxylate [mitochondria] + FADH2 [mitochondria]. (No2), no gene assigned.
- 8.29187e-06 prot_Q9UF12 [extracellular] + pmet_HMR_3838_REV [mitochondria] → 1-pyrroline-5-carboxylate [mitochondria] + ubiquinol [mitochondria]. (reversible) (No2), no gene assigned.
- 46.6712 prot_pool [peroxisome] → prot_Q9UG56 [extracellular]. draw_prot_Q9UG56, encoded by PISD.
- 33.0092 prot_pool [peroxisome] → prot_Q9UGB7 [extracellular]. draw_prot_Q9UGB7, encoded by MIOX.
- 63.0658 prot_pool [peroxisome] → prot_Q9UGJ0 [extracellular]. draw_prot_Q9UGJ0, encoded by PRKAG2.
- pmet_HMR_9577 [cytosol] + 2.13675e-06 prot_Q9UGJ0 [extracellular] → ADP [cytosol] + phosphoprotein [cytosol]. (No77), no gene assigned.
- 40.1462 prot_pool [peroxisome] → prot_Q9UGM6 [extracellular]. draw_prot_Q9UGM6, encoded by WARS2.
- pmet_HMR_5149 [cytosol] + 0.000198413 prot_Q9UGM6 [extracellular] → AMP [cytosol] + L-tryptophanyl-tRNA(trp) [cytosol] + PPi [cytosol]. (No1), no gene assigned.
- 63.4819 prot_pool [peroxisome] → prot_Q9UGP5 [extracellular]. draw_prot_Q9UGP5, encoded by POLL.
- pmet_HMR_7160 [cytosol] + 0.00677507 prot_Q9UGP5 [extracellular] → DNA [cytosol] + PPi [cytosol]. (No19), no gene assigned.
- 83.6411 prot_pool [peroxisome] → prot_Q9UHD2 [extracellular]. draw_prot_Q9UHD2, encoded by TBK1.
- pmet_HMR_9577 [cytosol] + 1.73611 prot_Q9UHD2 [extracellular] → ADP [cytosol] + phosphoprotein [cytosol]. (No248), no gene assigned.
- 25.6189 prot_pool [peroxisome] → prot_Q9UHE5 [extracellular]. draw_prot_Q9UHE5, encoded by GLA.
- 9.4162e-06 prot_Q9UHE5 [extracellular] + pmet_HMR_1088 [cytosol] → acetyl-CoA [cytosol] + leukotriene E4 [cytosol]. (No23), no gene assigned.
- 9.4162e-06 prot_Q9UHE5 [extracellular] + pmet_HMR_1091 [nucleus] → acetyl-CoA [nucleus] + leukotriene E4 [nucleus]. (No23), no gene assigned.
- digalactosylceramide [lysosome] + H2O [lysosome] + 2.77778e-11 prot_Q9UHE5 [extracellular] → D-galactosyl-N-acylsphingosine [lysosome] + galactose [lysosome]. (No1), encoded by GLA.
- 7.21501e-06 prot_Q9UHE5 [extracellular] + pmet_HMR_1088_REV [cytosol] → CoA [cytosol] + N-acetyl-LTE4 [cytosol]. (reversible) (No23), no gene assigned.
- 7.21501e-06 prot_Q9UHE5 [extracellular] + pmet_HMR_1091_REV [nucleus] → CoA [nucleus] + N-acetyl-LTE4 [nucleus]. (reversible) (No23), no gene assigned.
- 56.6395 prot_pool [peroxisome] → prot_Q9UHG3 [extracellular]. draw_prot_Q9UHG3, encoded by PCYOX1.
- farnesylcysteine [cytosol] + H2O [cytosol] + O2 [cytosol] + 2.08855 prot_Q9UHG3 [extracellular] → 2-trans,6-trans-farnesal [cytosol] + cysteine [cytosol] + H2O2 [cytosol]. (No1), encoded by PCYOX1.
- 49.1853 prot_pool [peroxisome] → prot_Q9UHH9 [extracellular]. draw_prot_Q9UHH9, encoded by IP6K2.
- pmet_HMR_7652 [cytosol] + 0.00925926 prot_Q9UHH9 [extracellular] → 5-pp-inspP5 [cytosol] + ADP [cytosol]. (No1), no gene assigned.
- 0.00925926 prot_Q9UHH9 [extracellular] + pmet_HMR_7654 [nucleus] → myo-inositol-hexakisphosphate [nucleus] + Pi [nucleus]. (No1), no gene assigned.
- 0.00925926 prot_Q9UHH9 [extracellular] + pmet_HMR_8835 [cytosol] → 1D-myo-inositol-1,3,4,5,6-pentakisphosphate [cytosol] + Pi [cytosol] + PPi [cytosol]. (No1), no gene assigned.
- 0.00925926 prot_Q9UHH9 [extracellular] + pmet_HMR_8836 [nucleus] → 1D-myo-inositol-1,3,4,5,6-pentakisphosphate [nucleus] + Pi [nucleus] + PPi [nucleus]. (No1), no gene assigned.
- 92.2398 prot_pool [peroxisome] → prot_Q9UHI6 [extracellular]. draw_prot_Q9UHI6, encoded by DDX20.
- 42.3864 prot_pool [peroxisome] → prot_Q9UHK6 [extracellular]. draw_prot_Q9UHK6, encoded by AMACR.
- pmet_HMR_1065 [cytosol] + 4.56121e-06 prot_Q9UHK6 [extracellular] → 9,10-epoxy-(6Z,12Z)-octadecadienoic acid [cytosol] + acetyl-CoA [cytosol] + AMP [cytosol] + H2O2 [cytosol] + NADH [cytosol] + PPi [cytosol]. (No22), no gene assigned.
- 4.56121e-06 prot_Q9UHK6 [extracellular] + pmet_HMR_1067 [cytosol] → 5,6-epoxy-(8Z)-tetradecenoic acid [cytosol] + acetyl-CoA [cytosol] + AMP [cytosol] + H2O2 [cytosol] + NADH [cytosol] + PPi [cytosol]. (No22), no gene assigned.
- 4.56121e-06 prot_Q9UHK6 [extracellular] + pmet_HMR_1068 [cytosol] → 12,13-epoxy-(6Z,9Z)-octadecadienoic acid [cytosol] + acetyl-CoA [cytosol] + AMP [cytosol] + H2O2 [cytosol] + NADH [cytosol] + PPi [cytosol]. (No22), no gene assigned.
- 4.56121e-06 prot_Q9UHK6 [extracellular] + pmet_HMR_1070 [cytosol] → 8,9-epoxy-(5Z)-tetradecenoic acid [cytosol] + acetyl-CoA [cytosol] + AMP [cytosol] + H2O2 [cytosol] + NADH [cytosol] + PPi [cytosol]. (No22), no gene assigned.
- 2(R),6-dimethyl-heptanoyl-CoA [mitochondria] + 4.56121e-06 prot_Q9UHK6 [extracellular] → 2(S),6-dimethyl-heptanoyl-CoA [mitochondria]. (No1), encoded by AMACR.
- 2(S),6-dimethyl-heptanoyl-CoA [mitochondria] + FAD [mitochondria] + 1.44676e-05 prot_P11310 [extracellular] → 2,6-dimethyl-trans-2-heptenoyl-CoA [mitochondria] + FADH2 [mitochondria]. (No1), encoded by ACADM.
- 25(R)THCA-CoA [peroxisome] + 4.56121e-06 prot_Q9UHK6 [extracellular] → 25(S)THCA-CoA [peroxisome]. (No1), encoded by AMACR.
- 25(R)THCA-CoA [mitochondria] + 4.56121e-06 prot_Q9UHK6 [extracellular] → 25(S)THCA-CoA [mitochondria]. (No1), encoded by AMACR.
- 25(R)DHCA-CoA [peroxisome] + 4.56121e-06 prot_Q9UHK6 [extracellular] → 25(S)DHCA-CoA [peroxisome]. (No1), encoded by AMACR.
- 25(S)DHCA-CoA [peroxisome] + 4.56121e-06 prot_Q9UHK6 [extracellular] → 25(R)DHCA-CoA [peroxisome]. (reversible) (No1), encoded by AMACR.
- 25(R)TetraHCA-CoA [peroxisome] + 4.56121e-06 prot_Q9UHK6 [extracellular] → (24R,25R)3alpha,7alpha,12alpha,24-tetrahydroxy-5beta-cholestanoyl-CoA [peroxisome]. (No1), encoded by AMACR.
- 3,7,24THCA-CoA [peroxisome] + 4.56121e-06 prot_Q9UHK6 [extracellular] → (24R,25R)3alpha,7alpha,24-trihydroxy-5beta-cholestanoyl-CoA [peroxisome]. (No1), encoded by AMACR.
- 4.56121e-06 prot_Q9UHK6 [extracellular] + pmet_HMR_6432 [mitochondria] → 11-carboxy-alpha-tocotrienol [mitochondria] + AMP [mitochondria] + H2O2 [mitochondria] + NADH [mitochondria] + PPi [mitochondria] + propanoyl-CoA [mitochondria]. (No22), no gene assigned.
- 4.56121e-06 prot_Q9UHK6 [extracellular] + pmet_HMR_6433 [mitochondria] → 9-carboxy-alpha-tocotrienol [mitochondria] + acetyl-CoA [mitochondria] + AMP [mitochondria] + H2O2 [mitochondria] + NADH [mitochondria] + PPi [mitochondria]. (No25), no gene assigned.
- 4.56121e-06 prot_Q9UHK6 [extracellular] + pmet_HMR_6435 [mitochondria] → 5-carboxy-alpha-chromanol [mitochondria] + acetyl-CoA [mitochondria] + AMP [mitochondria] + H2O2 [mitochondria] + NADH [mitochondria] + PPi [mitochondria]. (No25), no gene assigned.
- 4.56121e-06 prot_Q9UHK6 [extracellular] + pmet_HMR_6436 [mitochondria] → 3-carboxy-alpha-chromanol [mitochondria] + AMP [mitochondria] + H2O2 [mitochondria] + NADH [mitochondria] + PPi [mitochondria] + propanoyl-CoA [mitochondria]. (No22), no gene assigned.
- 4.56121e-06 prot_Q9UHK6 [extracellular] + pmet_HMR_6448 [mitochondria] → 9-carboxy-gamma-tocotrienol [mitochondria] + acetyl-CoA [mitochondria] + AMP [mitochondria] + H2O2 [mitochondria] + NADH [mitochondria] + PPi [mitochondria]. (No25), no gene assigned.
- 4.56121e-06 prot_Q9UHK6 [extracellular] + pmet_HMR_6450 [mitochondria] → 7-carboxy-gamma-tocotrienol [mitochondria] + AMP [mitochondria] + H2O2 [mitochondria] + NADH [mitochondria] + PPi [mitochondria] + propanoyl-CoA [mitochondria]. (No22), no gene assigned.
- 4.56121e-06 prot_Q9UHK6 [extracellular] + pmet_HMR_6451 [mitochondria] → 5-carboxy-gamma-chromanol [mitochondria] + acetyl-CoA [mitochondria] + AMP [mitochondria] + H2O2 [mitochondria] + NADH [mitochondria] + PPi [mitochondria]. (No25), no gene assigned.
- 4.56121e-06 prot_Q9UHK6 [extracellular] + pmet_HMR_6453 [mitochondria] → AMP [mitochondria] + gamma-carboxyethyl-hydroxychroman [mitochondria] + H2O2 [mitochondria] + NADH [mitochondria] + PPi [mitochondria] + propanoyl-CoA [mitochondria]. (No22), no gene assigned.